One subsystem of yl2_transposed_filled_constrained (YahyaFarooqi/AntiGEM), a genome-scale metabolic model of Bacillus subtilis subsp. subtilis str. 168: 4 reactions and 6 genes.
The model file names no subsystems; reactions are grouped by the subsystem or pathway that their identifiers have in BiGG, VMH, KEGG or MetaCyc, so a group may be only a fragment of its pathway.

- ATP + N2-Formyl-N1-(5-phospho-D-ribosyl)glycinamide + L-Glutamine + H2O -> ADP + 2-(Formamido)-N1-(5-phospho-D-ribosyl)acetamidine + L-Glutamate + 2 H+ + Phosphate in the cytosol. Phosphoribosylformylglycinamidine synthase (EC 6.3.5.3), encoded by purL and purQ and purS.
- ATP + 2-(Formamido)-N1-(5-phospho-D-ribosyl)acetamidine -> ADP + 5-amino-1-(5-phospho-D-ribosyl)imidazole + H+ + Phosphate in the cytosol. Phosphoribosylaminoimidazole synthetase (EC 6.3.3.1), encoded by purM.
- 3 AMP + H2O <-> Adenosine + Phosphate in the cytosol. 3  nucleotidase  3  AMP (EC 3.1.3.6), encoded by yfkN.
- ATP + DUMP <-> ADP + DUDP in the cytosol. Uridylate kinase (dUMP) (EC 2.7.4.13, 2.7.4.4, 2.7.4.9), encoded by tmk.

Subsystem: Nucleotides and nucleic acids